A KEGG organism pathway
Organism: Campylobacter lari subsp. concheus LMG 11760 (Prokaryotes > Bacteria > Campylobacterota > Campylobacter)
Derived from the reference map by orthology, which does not show that the pathway is active here.
Only part of this genome's gene assignments is listed here.

## Reaction sequence 1
1) ADP => dADP. dADP + Thioredoxin disulfide + H2O <=> Thioredoxin + ADP (R02017, EC 1.17.4.1). Catalysed by ribonucleoside-diphosphate reductase alpha chain: nrdA (CONCH_0023); ribonucleoside-diphosphate reductase beta chain: nrdB (CONCH_1454).
2) dADP <=> dATP. ATP + dADP <=> ADP + dATP (R01137, EC 2.7.4.6). Catalysed by nucleoside-diphosphate kinase: ndk (CONCH_1285).
3) New starting compound: GDP => dGDP. dGDP + Thioredoxin disulfide + H2O <=> GDP + Thioredoxin (R02019, EC 1.17.4.1). Catalysed by ribonucleoside-diphosphate reductase alpha chain: nrdA; ribonucleoside-diphosphate reductase beta chain: nrdB.
4) dGDP <=> dGTP. ATP + dGDP <=> ADP + dGTP (R01857, EC 2.7.4.6). Catalysed by nucleoside-diphosphate kinase: ndk.
5) New starting compound: CDP => dCDP. dCDP + Thioredoxin disulfide + H2O <=> Thioredoxin + CDP (R02024, EC 1.17.4.1). Catalysed by ribonucleoside-diphosphate reductase alpha chain: nrdA; ribonucleoside-diphosphate reductase beta chain: nrdB.
6) dCDP <=> dCTP. ATP + dCDP <=> ADP + dCTP (R02326, EC 2.7.4.6). Catalysed by nucleoside-diphosphate kinase: ndk.
7) New starting compound: UDP <=> dUDP. dUDP + Thioredoxin disulfide + H2O <=> Thioredoxin + UDP (R02018, EC 1.17.4.1). Catalysed by ribonucleoside-diphosphate reductase alpha chain: nrdA; ribonucleoside-diphosphate reductase beta chain: nrdB.
8) dUDP <=> dUTP. ATP + dUDP <=> ADP + dUTP (R02331, EC 2.7.4.6). Catalysed by nucleoside-diphosphate kinase: ndk.

## Reaction sequence 2
1) IMP => Xanthosine 5'-phosphate. IMP + NAD+ + H2O <=> Xanthosine 5'-phosphate + NADH + H+ (R01130, EC 1.1.1.205). Catalysed by IMP dehydrogenase: guaB (CONCH_1114).
2) Xanthosine 5'-phosphate => GMP. ATP + Xanthosine 5'-phosphate + Ammonia <=> AMP + Diphosphate + GMP (R01230, EC 6.3.5.2). Catalysed by GMP synthase (glutamine-hydrolysing): guaA (CONCH_0508). Alternatively: ATP + Xanthosine 5'-phosphate + L-Glutamine + H2O <=> AMP + Diphosphate + GMP + L-Glutamate (R01231, EC 6.3.5.2). Catalysed by GMP synthase (glutamine-hydrolysing): guaA.
3) GMP <=> GDP. ATP + GMP <=> ADP + GDP (R00332, EC 2.7.4.8). Catalysed by guanylate kinase: gmk (CONCH_1043).
4) GDP <=> GTP. ATP + GDP <=> ADP + GTP (R00330, EC 2.7.4.6). Catalysed by nucleoside-diphosphate kinase: ndk.

## Reaction sequence 3
1) UMP <=> UDP. ATP + UMP <=> ADP + UDP (R00158, EC 2.7.4.22). Catalysed by uridylate kinase: pyrH (CONCH_0624).
2) UDP <=> UTP. ATP + UDP <=> ADP + UTP (R00156, EC 2.7.4.6). Catalysed by nucleoside-diphosphate kinase: ndk.
3) UTP => CTP. ATP + UTP + Ammonia <=> ADP + Orthophosphate + CTP (R00571, EC 6.3.4.2). Catalysed by CTP synthase: pyrG (CONCH_0010). Alternatively: ATP + UTP + L-Glutamine + H2O <=> ADP + Orthophosphate + CTP + L-Glutamate (R00573, EC 6.3.4.2). Catalysed by CTP synthase: pyrG.
4) CTP <=> CDP. ATP + CDP <=> ADP + CTP (R00570, EC 2.7.4.6). Catalysed by nucleoside-diphosphate kinase: ndk.

## Reaction sequence 4
1) IMP => N6-(1,2-Dicarboxyethyl)-AMP. GTP + IMP + L-Aspartate <=> GDP + Orthophosphate + N6-(1,2-Dicarboxyethyl)-AMP (R01135, EC 6.3.4.4). Catalysed by adenylosuccinate synthase: purA (CONCH_0368).
2) N6-(1,2-Dicarboxyethyl)-AMP => AMP. N6-(1,2-Dicarboxyethyl)-AMP <=> Fumarate + AMP (R01083, EC 4.3.2.2). Catalysed by adenylosuccinate lyase: purB (CONCH_0022).
3) AMP <=> ADP. ATP + AMP <=> 2 ADP (R00127, EC 2.7.4.3). Catalysed by adenylate kinase: adk (CONCH_0657).
4) ADP <=> ATP. ATP + NDP <=> ADP + Nucleoside triphosphate (R00331, EC 2.7.4.6). Catalysed by nucleoside-diphosphate kinase: ndk.

## Reaction sequence 5 (genes listed for only part of it)
1) UDP <=> dUDP. Reaction R02018 (nrdA, nrdB), as in step 7 of reaction sequence 1.
2) dUDP <=> dUTP. Reaction R02331 (ndk), as in step 8 of reaction sequence 1.
3) dUTP => dUMP. Reaction R02100.
4) dUMP => dTMP. 5,10-Methylenetetrahydrofolate + dUMP + NADPH + H+ <=> Tetrahydrofolate + dTMP + NADP+ (R06613, EC 2.1.1.148). Catalysed by thymidylate synthase (FAD): thyX (CONCH_0009).
5) dTMP => dTDP. ATP + dTMP <=> ADP + dTDP (R02094, EC 2.7.4.9). Catalysed by dTMP kinase: tmk (CONCH_0758).
6) dTDP <=> dTTP. ATP + dTDP <=> ADP + dTTP (R02093, EC 2.7.4.6). Catalysed by nucleoside-diphosphate kinase: ndk.

## Reaction sequence 6 (genes listed for only part of it)
1) AMP => IMP. Reaction R00181.
2) IMP => Inosine. IMP + H2O <=> Inosine + Orthophosphate (R01126, EC 3.1.3.5). Catalysed by 5'/3'-nucleotidase: surE (CONCH_1327).
3) From the substrate of step 1: AMP => Adenosine. AMP + H2O <=> Adenosine + Orthophosphate (R00183, EC 3.1.3.5). Catalysed by 5'/3'-nucleotidase: surE.
4) Adenosine => Inosine. Adenosine + H2O <=> Inosine + Ammonia (R01560, EC 3.5.4.4). Catalysed by purine-nucleoside/S-methyl-5'-thioadenosine phosphorylase / adenosine deaminase: CONCH_1054.
5) Inosine <=> Hypoxanthine. Inosine + Orthophosphate <=> Hypoxanthine + alpha-D-Ribose 1-phosphate (R01863, EC 2.4.2.1). Catalysed by purine-nucleoside/S-methyl-5'-thioadenosine phosphorylase / adenosine deaminase: CONCH_1054.
6) Hypoxanthine => Xanthine. Reaction R01768 or R01769.
7) Xanthine => Urate. Reaction R02103 or R02107.

## Reaction sequence 7 (genes listed for only part of it)
1) GMP => Guanosine. GMP + H2O <=> Guanosine + Orthophosphate (R01227, EC 3.1.3.5). Catalysed by 5'/3'-nucleotidase: surE.
2) Guanosine <=> Guanine. Guanosine + Orthophosphate <=> Guanine + alpha-D-Ribose 1-phosphate (R02147, EC 2.4.2.1). Catalysed by purine-nucleoside/S-methyl-5'-thioadenosine phosphorylase / adenosine deaminase: CONCH_1054.
3) Guanine => Xanthine. Reaction R01676.
4) Xanthine => Urate. Reaction R02103 or R02107.

## Further reactions
* Adenine <=> AMP. AMP + Diphosphate <=> Adenine + 5-Phospho-alpha-D-ribose 1-diphosphate (R00190, EC 2.4.2.7). Catalysed by adenine phosphoribosyltransferase: apt (CONCH_0692).
* Adenine => Hypoxanthine. Adenine + H2O <=> Hypoxanthine + Ammonia (R01244, EC 3.5.4.2). Catalysed by adenine deaminase: add (CONCH_0004).
* dGMP => Deoxyguanosine. dGMP + H2O <=> Deoxyguanosine + Orthophosphate (R01968, EC 3.1.3.5). Catalysed by 5'/3'-nucleotidase: surE.
* Guanine => GMP. GMP + Diphosphate <=> Guanine + 5-Phospho-alpha-D-ribose 1-diphosphate (R01229, EC 2.4.2.22). Catalysed by xanthine phosphoribosyltransferase: CONCH_0432.
* dGMP <=> dGDP. ATP + dGMP <=> ADP + dGDP (R02090, EC 2.7.4.8). Catalysed by guanylate kinase: gmk.
* UMP => Uridine. UMP + H2O <=> Uridine + Orthophosphate (R00963, EC 3.1.3.5). Catalysed by 5'/3'-nucleotidase: surE.
* CMP => Cytidine. CMP + H2O <=> Cytidine + Orthophosphate (R00511, EC 3.1.3.5). Catalysed by 5'/3'-nucleotidase: surE.
* dUMP => dUDP. ATP + dUMP <=> ADP + dUDP (R02098, EC 2.7.4.9). Catalysed by dTMP kinase: tmk.
* dUMP => Deoxyuridine. dUMP + H2O <=> Deoxyuridine + Orthophosphate (R02102, EC 3.1.3.5). Catalysed by 5'/3'-nucleotidase: surE.
* dCMP => Deoxycytidine. dCMP + H2O <=> Deoxycytidine + Orthophosphate (R01664, EC 3.1.3.5). Catalysed by 5'/3'-nucleotidase: surE.
* dCTP => dUTP. dCTP + H2O <=> dUTP + Ammonia (R02325, EC 3.5.4.13). Catalysed by dCTP deaminase: dcd (CONCH_1250).
* dTMP => Thymidine. dTMP + H2O <=> Thymidine + Orthophosphate (R01569, EC 3.1.3.5). Catalysed by 5'/3'-nucleotidase: surE.
* dTTP => dTMP. dTTP + H2O <=> dTMP + Diphosphate (R11323, EC 3.6.1.-). Catalysed by nucleoside triphosphate pyrophosphatase: maf (CONCH_1027).
* Adenosine <=> Adenine. Adenosine + Orthophosphate <=> Adenine + alpha-D-Ribose 1-phosphate (R01561, EC 2.4.2.1). Catalysed by purine-nucleoside/S-methyl-5'-thioadenosine phosphorylase / adenosine deaminase: CONCH_1054.
* Xanthine => Xanthosine 5'-phosphate. Xanthosine 5'-phosphate + Diphosphate <=> Xanthine + 5-Phospho-alpha-D-ribose 1-diphosphate (R02142, EC 2.4.2.22). Catalysed by xanthine phosphoribosyltransferase: CONCH_0432.
* Xanthosine 5'-phosphate => Xanthosine. Xanthosine 5'-phosphate + H2O <=> Xanthosine + Orthophosphate (R02719, EC 3.1.3.5). Catalysed by 5'/3'-nucleotidase: surE.
* ATP => dATP. ATP + Formate <=> dATP + CO2 + H2O (R11634, EC 1.1.98.6). Catalysed by ribonucleoside-triphosphate reductase (formate): nrdD (CONCH_0047).
* GTP => dGTP. GTP + Formate <=> dGTP + CO2 + H2O (R11633, EC 1.1.98.6). Catalysed by ribonucleoside-triphosphate reductase (formate): nrdD.
* UTP => UMP. UTP + H2O <=> UMP + Diphosphate (R00662, EC 3.6.1.-). Catalysed by nucleoside triphosphate pyrophosphatase: maf.
* UTP => dUTP. UTP + Formate <=> dUTP + CO2 + H2O (R11635, EC 1.1.98.6). Catalysed by ribonucleoside-triphosphate reductase (formate): nrdD.
* CTP => CMP. CTP + H2O <=> CMP + Diphosphate (R00515, EC 3.6.1.-). Catalysed by nucleoside triphosphate pyrophosphatase: maf.
* CTP => dCTP. CTP + Formate <=> dCTP + CO2 + H2O (R11636, EC 1.1.98.6). Catalysed by ribonucleoside-triphosphate reductase (formate): nrdD.
* XTP => Xanthosine 5'-phosphate. XTP + H2O <=> Xanthosine 5'-phosphate + Diphosphate (R02720, EC 3.6.1.66). Catalysed by XTP/dITP diphosphohydrolase: CONCH_1230.
* dIDP <=> dITP. ATP + dIDP <=> ADP + dITP (R03530, EC 2.7.4.6). Catalysed by nucleoside-diphosphate kinase: ndk.
* dITP => 2'-Deoxyinosine 5'-phosphate. dITP + H2O <=> 2'-Deoxyinosine 5'-phosphate + Diphosphate (R03531, EC 3.6.1.66). Catalysed by XTP/dITP diphosphohydrolase: CONCH_1230.
* 2'-Deoxyinosine 5'-phosphate => Deoxyinosine. 2'-Deoxyinosine 5'-phosphate + H2O <=> Deoxyinosine + Orthophosphate (R12958, EC 3.1.3.5). Catalysed by 5'/3'-nucleotidase: surE.
* IDP <=> ITP. ATP + IDP <=> ADP + ITP (R00722, EC 2.7.4.6). Catalysed by nucleoside-diphosphate kinase: ndk.
* dAMP <=> dADP. ATP + dAMP <=> ADP + dADP (R01547, EC 2.7.4.3). Catalysed by adenylate kinase: adk.
* dAMP => Deoxyadenosine. dAMP + H2O <=> Deoxyadenosine + Orthophosphate (R02088, EC 3.1.3.5). Catalysed by 5'/3'-nucleotidase: surE.

This pathway is Nucleotide metabolism - Campylobacter lari subsp. concheus LMG 11760.
KEGG pathway cll01232
Class: Pathway map

## Modules complete in this genome
* Adenine ribonucleotide biosynthesis, IMP => ADP,ATP (M00049)
* Guanine ribonucleotide biosynthesis, IMP => GDP,GTP (M00050)
* Pyrimidine ribonucleotide biosynthesis, UMP => UDP/UTP,CDP/CTP (M00052)
* Deoxyribonucleotide biosynthesis, ADP/GDP/CDP/UDP => dATP/dGTP/dCTP/dUTP (M00053)
